Amino acid metabolism: Valine, Leucine and Isoleucine biosynthesis in an organism or community that the file does not name
Subsystem of SRR9206455.asm1 (Gibbons-Lab/2021_microbiome_course_data), a genome-scale metabolic model of an organism or community that the file does not name. It holds 3 reactions and 2 genes.
The model file names no subsystems; reactions are grouped by the subsystem or pathway that their identifiers have in BiGG, VMH, KEGG or MetaCyc, so a group may be only a fragment of its pathway.

1. Acetolactate synthase (step 2)
   2-(alpha-Hydroxyethyl)thiamine diphosphate + Pyruvate → (S)-2-Acetolactate + Thiamine diphosphate  (cytosol)
   Genes: k141_42_31

2. Ketol-acid reductoisomerase
   (S)-2-Aceto-2-hydroxybutanoate → (R)-3-Hydroxy-3-methyl-2-oxopentanoate  (cytosol)
   Genes: k141_42_33

3. Ketol-acid reductoisomerase, (R)-2,3-Dihydroxy-3-methylpentanoate forming
   (R)-3-Hydroxy-3-methyl-2-oxopentanoate + H+ + NADPH → (R)-2,3-Dihydroxy-3-methylpentanoate + NADP+  (cytosol)
   Genes: k141_42_33